One subsystem of AGORA2 Staphylococcus aureus subsp aureus 21236, a genome-scale metabolic model of Staphylococcus aureus subsp aureus 21236, version 2.01: 19 reactions and 17 genes.

- ATP + 2-deoxy-D-ribose → 2-deoxy-D-ribose 5-phosphate(2-) + ADP + H+ in the cytosol. Deoxyribokinase (EC 2.7.1.15), encoded by SA21236_RS05125.
- 2-Deoxy-D-ribose 1-phosphate ⇌ 2-deoxy-D-ribose 5-phosphate(2-) in the cytosol. 2-Deoxy-D-Ribose 1-Phosphate 1, 5-Phosphomutase Ec:5.4.2.7, encoded by SA21236_RS16710.
- D-Glucose 6-phosphate + NADP+ → 6-phospho-D-glucono-1,5-lactone + H+ + NADPH in the cytosol. glucose 6-phosphate dehydrogenase, encoded by SA21236_RS05870.
- 6-phospho-D-glucono-1,5-lactone + H2O → 6-Phospho-D-gluconate + H+ in the cytosol. 6-Phosphogluconolactonase (EC 3.1.1.31), encoded by 904739.3.31_32.peg.
- 6-Phospho-D-gluconate + NADP+ → CO2 + NADPH + D-ribulose 5-phosphate(2-) in the cytosol. Phosphogluconate Dehydrogenase (EC 1.1.1.351, 1.1.1.44), encoded by 904739.3.353_18.peg.
- D-ribulose 5-phosphate(2-) ⇌ D-xylulose 5-phosphate(2-) in the cytosol. Ribulose 5-Phosphate 3-Epimerase (EC 5.1.3.1), encoded by SA21236_RS12105.
- alpha-D-Ribose 5-phosphate + D-xylulose 5-phosphate(2-) ⇌ Glyceraldehyde 3-phosphate + Sedoheptulose 7-phosphate in the cytosol. Transketolase (EC 2.2.1.1), encoded by 904739.3.1703_42.peg.
- Glyceraldehyde 3-phosphate + Sedoheptulose 7-phosphate ⇌ D-Erythrose 4-phosphate + D-Fructose 6-phosphate in the cytosol. Transaldolase (EC 2.2.1.2), encoded by 904739.3.844_41.peg.
- Sedoheptulose 1,7-bisphosphate ⇌ Dihydroxyacetone phosphate + D-Erythrose 4-phosphate in the cytosol. Sedoheptulose 1,7-bisphosphate D-glyceraldehyde-3-phosphate-lyase (EC 4.1.2.13), encoded by SA21236_RS10065 or SA21236_RS09485.
- D-Erythrose 4-phosphate + D-xylulose 5-phosphate(2-) ⇌ D-Fructose 6-phosphate + Glyceraldehyde 3-phosphate in the cytosol. Transketolase (EC 2.2.1.1), encoded by 904739.3.1703_42.peg.
- ATP + Sedoheptulose 7-phosphate → ADP + H+ + Sedoheptulose 1,7-bisphosphate in the cytosol. ATPSedoheptulose 7-phosphate 1-phosphotransferase (EC 2.7.1.11), encoded by SA21236_RS07970.
- alpha-D-Ribose 5-phosphate ⇌ D-ribulose 5-phosphate(2-) in the cytosol. Ribose-5-Phosphate Isomerase (EC 5.3.1.6), encoded by SA21236_RS11375.
- ATP + D-gluconate → 6-Phospho-D-gluconate + ADP + H+ in the cytosol. gluconokinase (EC 2.7.1.12), encoded by SA21236_RS15215.
- alpha-D-Ribose 1-phosphate ⇌ alpha-D-Ribose 5-phosphate in the cytosol. Phosphopentomutase (EC 5.4.2.-, 5.4.2.2, 5.4.2.7), encoded by SA21236_RS16710.
- ATP + alpha-D-Ribose 5-phosphate ⇌ AMP + H+ + 5-Phospho-alpha-D-ribose 1-diphosphate in the cytosol. Phosphoribosylpyrophosphate Synthetase (EC 2.7.6.1), encoded by SA21236_RS10255.
- ATP + D-ribose → ADP + H+ + alpha-D-Ribose 5-phosphate in the cytosol. Ribokinase (EC 2.7.1.15), encoded by SA21236_RS05125.
- ATP + D-ribulose → ADP + H+ + D-ribulose 5-phosphate(2-) in the cytosol. D-Ribulokinase (EC 2.7.1.47), encoded by SA21236_RS13870.
- ATP + L-Ribulose → ADP + H+ + L-Ribulose 5-phosphate in the cytosol. L-ribulokinase (L-ribulose) (EC 2.7.1.16), encoded by SA21236_RS13870.
- NAD+ + xylitol ⇌ H+ + NADH + D-xylulose in the cytosol. Xylitol Dehydrogenase (D-Xyulose-Forming) (EC 1.1.1.9), encoded by SA21236_RS05065 or SA21236_RS05045.

Genes: SA21236_RS05125, SA21236_RS10065, SA21236_RS09485, SA21236_RS05870, 904739.3.353_18.peg, SA21236_RS15215, SA21236_RS07970, 904739.3.31_32.peg, SA21236_RS16710, SA21236_RS10255, SA21236_RS13870, SA21236_RS12105, SA21236_RS11375, 904739.3.844_41.peg, 904739.3.1703_42.peg, SA21236_RS05065, SA21236_RS05045

Subsystem: Pentose phosphate pathway